Biosynthesis of cofactors - Nostoc cf. commune (part 1 of 2)
KEGG pathway ncf01240
Organism: Nostoc cf. commune (Prokaryotes > Bacteria > Cyanobacteriota > Nostoc)
The steps and any description are KEGG's general ones. This genome's genes are matched to them by orthology.
Only part of this genome's gene assignments is listed here.
Class: Pathway map

Heme biosynthesis, plants and bacteria, glutamate => heme (module M00121, complete in this genome):
1) L-Glutamate => L-Glutamyl-tRNA(Glu). tRNA(Glu) + L-Glutamate + ATP <=> L-Glutamyl-tRNA(Glu) + Diphosphate + AMP (R05578, EC 6.1.1.17). Catalysed by glutamyl-tRNA synthetase: gltX (ANSO36C_27850).
2) L-Glutamyl-tRNA(Glu) => (S)-4-Amino-5-oxopentanoate. L-Glutamyl-tRNA(Glu) + NADPH + H+ <=> (S)-4-Amino-5-oxopentanoate + tRNA(Glu) + NADP+ (R04109, EC 1.2.1.70). Catalysed by glutamyl-tRNA reductase: hemA (ANSO36C_24390).
3) (S)-4-Amino-5-oxopentanoate => 5-Aminolevulinate. 5-Aminolevulinate <=> (S)-4-Amino-5-oxopentanoate (R02272, EC 5.4.3.8). Catalysed by glutamate-1-semialdehyde 2,1-aminomutase: hemL (ANSO36C_06180).
4) 5-Aminolevulinate => Porphobilinogen. 2 5-Aminolevulinate <=> Porphobilinogen + 2 H2O (R00036, EC 4.2.1.24). Catalysed by porphobilinogen synthase: hemB (ANSO36C_23550).
5) Porphobilinogen => Hydroxymethylbilane. 4 Porphobilinogen + H2O <=> Hydroxymethylbilane + 4 Ammonia (R00084, EC 2.5.1.61). Catalysed by hydroxymethylbilane synthase: hemC (ANSO36C_23120).
6) Hydroxymethylbilane => Uroporphyrinogen III. Hydroxymethylbilane <=> Uroporphyrinogen III + H2O (R03165, EC 4.2.1.75). Catalysed by uroporphyrinogen III methyltransferase / synthase: hemD (ANSO36C_40390).
7) Uroporphyrinogen III => Coproporphyrinogen III. Uroporphyrinogen III <=> Coproporphyrinogen III + 4 CO2 (R03197, EC 4.1.1.37). Catalysed by uroporphyrinogen decarboxylase: hemE (ANSO36C_12120).
8) Coproporphyrinogen III => Protoporphyrinogen IX. Coproporphyrinogen III + Oxygen <=> Protoporphyrinogen IX + 2 CO2 + 2 H2O (R03220, EC 1.3.3.3). Catalysed by coproporphyrinogen III oxidase: hemF (ANSO36C_41760). Alternatively: Coproporphyrinogen III + 2 S-Adenosyl-L-methionine <=> Protoporphyrinogen IX + 2 CO2 + 2 L-Methionine + 2 5'-Deoxyadenosine (R06895, EC 1.3.98.3). Catalysed by oxygen-independent coproporphyrinogen III oxidase: hemN1 (ANSO36C_19020).
9) Protoporphyrinogen IX => Protoporphyrin. Reaction R03222 or R09489 or R12605.
10) Protoporphyrin => Heme. Protoporphyrin + Fe2+ <=> Heme + 2 H+ (R00310, EC 4.98.1.1). Catalysed by protoporphyrin/coproporphyrin ferrochelatase: ANSO36C_21040.

Pyrimidine ribonucleotide biosynthesis, UMP => UDP/UTP,CDP/CTP (module M00052, complete in this genome):
1) UMP <=> UDP. ATP + UMP <=> ADP + UDP (R00158, EC 2.7.4.22). Catalysed by uridylate kinase: pyrH (ANSO36C_30370).
2) UDP <=> UTP. ATP + UDP <=> ADP + UTP (R00156, EC 2.7.4.6). Catalysed by nucleoside-diphosphate kinase: ndk (ANSO36C_49740).
3) UTP => CTP. ATP + UTP + Ammonia <=> ADP + Orthophosphate + CTP (R00571, EC 6.3.4.2). Catalysed by CTP synthase: pyrG (ANSO36C_09900). Alternatively: ATP + UTP + L-Glutamine + H2O <=> ADP + Orthophosphate + CTP + L-Glutamate (R00573, EC 6.3.4.2). Catalysed by CTP synthase: pyrG.
4) CTP <=> CDP. ATP + CDP <=> ADP + CTP (R00570, EC 2.7.4.6). Catalysed by nucleoside-diphosphate kinase: ndk.

NAD biosynthesis, aspartate => quinolinate => NAD (module M00115, complete in this genome):
1) L-Aspartate => Iminoaspartate. L-Aspartate + Oxygen <=> Iminoaspartate + Hydrogen peroxide (R00481, EC 1.4.3.16). Catalysed by L-aspartate oxidase: nadB (ANSO36C_08570).
2) Iminoaspartate => Quinolinate. Quinolinate + 2 H2O + Orthophosphate <=> Iminoaspartate + Glycerone phosphate (R04292, EC 2.5.1.72). Catalysed by quinolinate synthase: nadA (ANSO36C_29420).
3) Quinolinate => Nicotinate D-ribonucleotide. Nicotinate D-ribonucleotide + Diphosphate + CO2 <=> Quinolinate + 5-Phospho-alpha-D-ribose 1-diphosphate (R03348, EC 2.4.2.19). Catalysed by nicotinate-nucleotide pyrophosphorylase (carboxylating): nadC (ANSO36C_40720).
4) Nicotinate D-ribonucleotide => Deamino-NAD+. ATP + Nicotinate D-ribonucleotide <=> Diphosphate + Deamino-NAD+ (R03005, EC 2.7.7.18). Catalysed by nicotinate-nucleotide adenylyltransferase: nadD_1 (ANSO36C_13610), nadD_2 (ANSO36C_23080).
5) Deamino-NAD+ => NAD+. ATP + Deamino-NAD+ + L-Glutamine + H2O <=> AMP + Diphosphate + NAD+ + L-Glutamate (R00257, EC 6.3.5.1). Catalysed by NAD+ synthase (glutamine-hydrolysing): nadE (ANSO36C_13590).

Molybdenum cofactor biosynthesis, GTP => molybdenum cofactor (module M00880, complete in this genome):
1) GTP => (8S)-3',8-Cyclo-7,8-dihydroguanosine 5'-triphosphate. GTP + S-Adenosyl-L-methionine + Reduced acceptor <=> (8S)-3',8-Cyclo-7,8-dihydroguanosine 5'-triphosphate + 5'-Deoxyadenosine + L-Methionine + Acceptor (R09394, EC 4.1.99.22). Catalysed by GTP 3',8-cyclase: moaA (ANSO36C_19470).
2) (8S)-3',8-Cyclo-7,8-dihydroguanosine 5'-triphosphate => Precursor Z. (8S)-3',8-Cyclo-7,8-dihydroguanosine 5'-triphosphate + H2O <=> Precursor Z + Diphosphate (R11372, EC 4.6.1.17). Catalysed by cyclic pyranopterin monophosphate synthase: moaC (ANSO36C_58500).
3) Precursor Z => Molybdopterin. Precursor Z + 2 Thiocarboxy-[sulfur-carrier protein] <=> Molybdopterin + 2 Sulfur-carrier protein (R09395, EC 2.8.1.12). Catalysed by molybdopterin synthase catalytic subunit: ANSO36C_07390.
4) Molybdopterin => Adenylated molybdopterin. ATP + Molybdopterin <=> Diphosphate + Adenylated molybdopterin (R09726, EC 2.7.7.75). Catalysed by molybdopterin adenylyltransferase: moaB (ANSO36C_22460).
5) Adenylated molybdopterin => Molybdoenzyme molybdenum cofactor. Adenylated molybdopterin + Molybdate <=> Molybdoenzyme molybdenum cofactor + AMP + H2O (R09735, EC 2.10.1.1). Catalysed by molybdopterin molybdotransferase: ANSO36C_12240.

Biotin biosynthesis, BioU pathway, pimeloyl-ACP/CoA => biotin (module M00950, complete in this genome):
1) Pimeloyl-[acyl-carrier protein] => 8-Amino-7-oxononanoate. Pimeloyl-[acyl-carrier protein] + L-Alanine <=> 8-Amino-7-oxononanoate + Acyl-carrier protein + CO2 (R10124, EC 2.3.1.47). Catalysed by 8-amino-7-oxononanoate synthase: bioF (ANSO36C_61580).
2) New starting compound: Pimeloyl-CoA => 8-Amino-7-oxononanoate. Pimeloyl-CoA + L-Alanine <=> 8-Amino-7-oxononanoate + CoA + CO2 (R03210, EC 2.3.1.47). Catalysed by 8-amino-7-oxononanoate synthase: bioF.
3) 8-Amino-7-oxononanoate => 8-Amino-7-(carboxyamino)nonanoate. 8-Amino-7-oxononanoate + Protein lysine + CO2 <=> 8-Amino-7-(carboxyamino)nonanoate + [Protein]-(S)-2-amino-6-oxohexanoate (R12935, EC 2.6.1.121). Catalysed by 8-amino-7-oxononanoate carboxylating dehydrogenase: ANSO36C_61450.
4) 8-Amino-7-(carboxyamino)nonanoate => Dethiobiotin. 8-Amino-7-(carboxyamino)nonanoate + ATP <=> Dethiobiotin + ADP + Orthophosphate (R12934, EC 6.3.3.3). Catalysed by dethiobiotin synthetase: bioD (ANSO36C_60490).
5) Dethiobiotin => Biotin. Dethiobiotin + Sulfur donor + 2 S-Adenosyl-L-methionine + 2 e- + 2 H+ <=> Biotin + 2 L-Methionine + 2 5'-Deoxyadenosine (R01078, EC 2.8.1.6). Catalysed by biotin synthase: bioB (ANSO36C_44970).

Adenine ribonucleotide biosynthesis, IMP => ADP,ATP (module M00049, complete in this genome):
1) IMP => N6-(1,2-Dicarboxyethyl)-AMP. GTP + IMP + L-Aspartate <=> GDP + Orthophosphate + N6-(1,2-Dicarboxyethyl)-AMP (R01135, EC 6.3.4.4). Catalysed by adenylosuccinate synthase: purA (ANSO36C_50640).
2) N6-(1,2-Dicarboxyethyl)-AMP => AMP. N6-(1,2-Dicarboxyethyl)-AMP <=> Fumarate + AMP (R01083, EC 4.3.2.2). Catalysed by adenylosuccinate lyase: purB (ANSO36C_11890).
3) AMP => ADP. ATP + AMP <=> 2 ADP (R00127, EC 2.7.4.3). Catalysed by adenylate kinase: adk_1 (ANSO36C_14920), adk_2 (ANSO36C_36460).
4) ADP => ATP. ATP + NDP <=> ADP + Nucleoside triphosphate (R00331, EC 2.7.4.6). Catalysed by nucleoside-diphosphate kinase: ndk.

Lipoic acid biosynthesis, plants and bacteria, octanoyl-ACP => dihydrolipoyl-E2/H (module M00881, complete in this genome):
1) Octanoyl-[acp] => [Lipoyl-carrier protein E2]-N6-octanoyl-L-lysine. Octanoyl-[acp] + Lipoyl-carrier protein E2 <=> [Lipoyl-carrier protein E2]-N6-octanoyl-L-lysine + Acyl-carrier protein (R12427, EC 2.3.1.181). Catalysed by lipoyl(octanoyl) transferase: lipB (ANSO36C_52640).
2) [Lipoyl-carrier protein E2]-N6-octanoyl-L-lysine => Enzyme N6-(dihydrolipoyl)lysine. [Lipoyl-carrier protein E2]-N6-octanoyl-L-lysine + [Fe-S] cluster scaffold protein carrying a [4Fe-4S]2+ cluster + 2 S-Adenosyl-L-methionine + 2 Reduced [2Fe-2S] ferredoxin + 8 H+ <=> Enzyme N6-(dihydrolipoyl)lysine + [Fe-S] cluster scaffold protein + 2 Hydrogen sulfide + 4 Fe2+ + 2 L-Methionine + 2 5'-Deoxyadenosine + 2 Oxidized [2Fe-2S] ferredoxin (R12423, EC 2.8.1.8). Catalysed by lipoyl synthase: lipA2 (ANSO36C_23320), lipA1 (ANSO36C_37660).
3) From the substrate of step 1: Octanoyl-[acp] => [Glycine cleavage system H]-N6-octanoyl-L-lysine. Octanoyl-[acp] + Glycine cleavage system H <=> [Glycine cleavage system H]-N6-octanoyl-L-lysine + Acyl-carrier protein (R12428, EC 2.3.1.181). Catalysed by lipoyl(octanoyl) transferase: lipB.
4) [Glycine cleavage system H]-N6-octanoyl-L-lysine => Dihydrolipoylprotein. [Glycine cleavage system H]-N6-octanoyl-L-lysine + [Fe-S] cluster scaffold protein carrying a [4Fe-4S]2+ cluster + 2 S-Adenosyl-L-methionine + 2 Reduced [2Fe-2S] ferredoxin + 8 H+ <=> Dihydrolipoylprotein + [Fe-S] cluster scaffold protein + 2 Hydrogen sulfide + 4 Fe2+ + 2 L-Methionine + 2 5'-Deoxyadenosine + 2 Oxidized [2Fe-2S] ferredoxin (R12424, EC 2.8.1.8). Catalysed by lipoyl synthase: lipA2, lipA1.

Cobalamin biosynthesis, anaerobic, uroporphyrinogen III => sirohydrochlorin => cobyrinate a,c-diamide (module M00924, partly present):
1) Uroporphyrinogen III => Precorrin 2. 2 S-Adenosyl-L-methionine + Uroporphyrinogen III <=> 2 S-Adenosyl-L-homocysteine + Precorrin 2 (R03194, EC 2.1.1.107). Catalysed by uroporphyrin-III C-methyltransferase: cobA (ANSO36C_03760); uroporphyrinogen III methyltransferase / synthase: hemD.
2) Precorrin 2 => Sirohydrochlorin. Reaction R03947.
3) Sirohydrochlorin => Cobalt-sirohydrochlorin. Sirohydrochlorin + Cobalt ion <=> Cobalt-sirohydrochlorin + 2 H+ (R05807, EC 4.99.1.3). Catalysed by sirohydrochlorin cobaltochelatase: ANSO36C_03780.
4) Cobalt-sirohydrochlorin => Cobalt-factor III. Cobalt-sirohydrochlorin + S-Adenosyl-L-methionine <=> Cobalt-factor III + S-Adenosyl-L-homocysteine (R05808, EC 2.1.1.151). Catalysed by precorrin-2/cobalt-factor-2 C20-methyltransferase: ANSO36C_07420.
5) Cobalt-factor III => Cobalt-precorrin 4. S-Adenosyl-L-methionine + Cobalt-factor III + Reduced acceptor <=> S-Adenosyl-L-homocysteine + Cobalt-precorrin 4 + Acceptor (R11580, EC 2.1.1.272). Catalysed by cobalt-precorrin 5A hydrolase / cobalt-factor III methyltransferase / precorrin-3B C17-methyltransferase: ANSO36C_60170.
6) Cobalt-precorrin 4 => Cobalt-precorrin 5A. Cobalt-precorrin 4 + S-Adenosyl-L-methionine <=> Cobalt-precorrin 5A + S-Adenosyl-L-homocysteine (R05810, EC 2.1.1.271). Catalysed by precorrin-4/cobalt-precorrin-4 C11-methyltransferase: cobM (ANSO36C_13930).
7) Cobalt-precorrin 5A => Cobalt-precorrin 5B. Cobalt-precorrin 5A + H2O <=> Cobalt-precorrin 5B + Acetaldehyde (R07772, EC 3.7.1.12). Catalysed by cobalt-precorrin 5A hydrolase / cobalt-factor III methyltransferase / precorrin-3B C17-methyltransferase: ANSO36C_60170.
8) Cobalt-precorrin 5B => Cobalt-precorrin 6. Cobalt-precorrin 5B + S-Adenosyl-L-methionine <=> Cobalt-precorrin 6 + S-Adenosyl-L-homocysteine (R07773, EC 2.1.1.195). Catalysed by cobalt-precorrin-5B (C1)-methyltransferase: cbiD (ANSO36C_42560).
9) Cobalt-precorrin 6 => Cobalt-dihydro-precorrin 6. Cobalt-precorrin 6 + NADH + H+ <=> Cobalt-dihydro-precorrin 6 + NAD+ (R05812, EC 1.3.1.106). Catalysed by precorrin-6A/cobalt-precorrin-6A reductase: ANSO36C_04180.
10) Cobalt-dihydro-precorrin 6 => Cobalt-precorrin 7. Cobalt-dihydro-precorrin 6 + S-Adenosyl-L-methionine <=> Cobalt-precorrin 7 + S-Adenosyl-L-homocysteine + CO2 (R07774, EC 2.1.1.196). Catalysed by precorrin-6B C5,15-methyltransferase / cobalt-precorrin-6B C5,C15-methyltransferase: ANSO36C_20990; cobalt-precorrin-6B (C15)-methyltransferase: cobL (ANSO36C_31300).
11) Cobalt-precorrin 7 => Cobalt-precorrin 8. Cobalt-precorrin 7 + S-Adenosyl-L-methionine <=> Cobalt-precorrin 8 + S-Adenosyl-L-homocysteine (R07775, EC 2.1.1.289). Catalysed by precorrin-6B C5,15-methyltransferase / cobalt-precorrin-6B C5,C15-methyltransferase: ANSO36C_20990.
12) Cobalt-precorrin 8 <=> Cobyrinate (R05814, EC 5.4.99.60). Catalysed by precorrin-8X/cobalt-precorrin-8 methylmutase: cobH (ANSO36C_07410), ANSO36C_10560, ANSO36C_16330.
13) Cobyrinate => Cob(II)yrinate a,c diamide. Cobyrinate + 2 L-Glutamine + 2 ATP + 2 H2O <=> Cob(II)yrinate a,c diamide + 2 L-Glutamate + 2 ADP + 2 Orthophosphate (R05815, EC 6.3.5.11). Catalysed by cobyrinic acid a,c-diamide synthase: cobB (ANSO36C_00570).

Cobalamin biosynthesis, aerobic, uroporphyrinogen III => precorrin 2 => cobyrinate a,c-diamide (module M00925, partly present):
1) Uroporphyrinogen III => Precorrin 2. Reaction R03194 (cobA, hemD), as in step 1 of module M00924.
2) Precorrin 2 => Precorrin 3A. S-Adenosyl-L-methionine + Precorrin 2 <=> S-Adenosyl-L-homocysteine + Precorrin 3A + H+ (R03948, EC 2.1.1.130). Catalysed by precorrin-2/cobalt-factor-2 C20-methyltransferase: ANSO36C_07420.
3) Precorrin 3A => Precorrin 3B. Reaction R05217.
4) Precorrin 3B => Precorrin 4. S-Adenosyl-L-methionine + Precorrin 3B <=> S-Adenosyl-L-homocysteine + Precorrin 4 (R05180, EC 2.1.1.131). Catalysed by cobalt-precorrin 5A hydrolase / cobalt-factor III methyltransferase / precorrin-3B C17-methyltransferase: ANSO36C_60170.
5) Precorrin 4 => Precorrin 5. S-Adenosyl-L-methionine + Precorrin 4 <=> S-Adenosyl-L-homocysteine + Precorrin 5 (R05181, EC 2.1.1.133). Catalysed by precorrin-4/cobalt-precorrin-4 C11-methyltransferase: cobM.
6) Precorrin 5 => Precorrin 6X. Reaction R05219.
7) Precorrin 6X => Precorrin 6Y. Precorrin 6Y + NADP+ <=> Precorrin 6X + NADPH + H+ (R05150, EC 1.3.1.54). Catalysed by precorrin-6A/cobalt-precorrin-6A reductase: ANSO36C_04180.
8) Precorrin 6Y => Precorrin 8X. 2 S-Adenosyl-L-methionine + Precorrin 6Y <=> 2 S-Adenosyl-L-homocysteine + Precorrin 8X + CO2 (R05149, EC 2.1.1.132). Catalysed by precorrin-6B C5,15-methyltransferase / cobalt-precorrin-6B C5,C15-methyltransferase: ANSO36C_20990.
9) Precorrin 8X <=> Hydrogenobyrinate (R05177, EC 5.4.99.61). Catalysed by precorrin-8X/cobalt-precorrin-8 methylmutase: cobH, ANSO36C_10560, ANSO36C_16330.
10) Hydrogenobyrinate => Hydrogenobyrinate a,c diamide. Hydrogenobyrinate + 2 L-Glutamine + 2 ATP + 2 H2O <=> Hydrogenobyrinate a,c diamide + 2 Orthophosphate + 2 L-Glutamate + 2 ADP (R05224, EC 6.3.5.9). Catalysed by cobyrinic acid a,c-diamide synthase: cobB.
11) Hydrogenobyrinate a,c diamide => Cob(II)yrinate a,c diamide. Hydrogenobyrinate a,c diamide + Cobalt ion + ATP + H2O <=> Cob(II)yrinate a,c diamide + Orthophosphate + ADP + H+ (R05227, EC 6.6.1.2). Catalysed by cobaltochelatase CobN: ANSO36C_37590.

Riboflavin biosynthesis, plants and bacteria, GTP => riboflavin/FMN/FAD (module M00125, partly present):
1) GTP => 2,5-Diamino-6-(5-phospho-D-ribosylamino)pyrimidin-4(3H)-one. GTP + 4 H2O <=> Formate + 2,5-Diamino-6-(5-phospho-D-ribosylamino)pyrimidin-4(3H)-one + 2 Orthophosphate (R00425, EC 3.5.4.25). Catalysed by 3,4-dihydroxy 2-butanone 4-phosphate synthase / GTP cyclohydrolase II: ribA (ANSO36C_31520).
2) 2,5-Diamino-6-(5-phospho-D-ribosylamino)pyrimidin-4(3H)-one => 5-Amino-6-(5'-phosphoribosylamino)uracil. 2,5-Diamino-6-(5-phospho-D-ribosylamino)pyrimidin-4(3H)-one + H2O <=> 5-Amino-6-(5'-phosphoribosylamino)uracil + Ammonia (R03459, EC 3.5.4.26). Catalysed by diaminohydroxyphosphoribosylaminopyrimidine deaminase / 5-amino-6-(5-phosphoribosylamino)uracil reductase: ribD (ANSO36C_41040).
3) 5-Amino-6-(5'-phosphoribosylamino)uracil => 5-Amino-6-(5'-phospho-D-ribitylamino)uracil. 5-Amino-6-(5'-phospho-D-ribitylamino)uracil + NADP+ <=> 5-Amino-6-(5'-phosphoribosylamino)uracil + NADPH + H+ (R03458, EC 1.1.1.193). Catalysed by diaminohydroxyphosphoribosylaminopyrimidine deaminase / 5-amino-6-(5-phosphoribosylamino)uracil reductase: ribD.
4) 5-Amino-6-(5'-phospho-D-ribitylamino)uracil => 5-Amino-6-(1-D-ribitylamino)uracil. Reaction R07280.
5) New starting compound: D-Ribulose 5-phosphate => L-3,4-Dihydroxybutan-2-one 4-phosphate. D-Ribulose 5-phosphate <=> L-3,4-Dihydroxybutan-2-one 4-phosphate + Formate (R07281, EC 4.1.99.12). Catalysed by 3,4-dihydroxy 2-butanone 4-phosphate synthase / GTP cyclohydrolase II: ribA.
6) 5-Amino-6-(1-D-ribitylamino)uracil + L-3,4-Dihydroxybutan-2-one 4-phosphate => 6,7-Dimethyl-8-(D-ribityl)lumazine. 5-Amino-6-(1-D-ribitylamino)uracil + L-3,4-Dihydroxybutan-2-one 4-phosphate <=> 6,7-Dimethyl-8-(D-ribityl)lumazine + 2 H2O + Orthophosphate (R04457, EC 2.5.1.78). Catalysed by 6,7-dimethyl-8-ribityllumazine synthase: ribH (ANSO36C_16530).
7) 6,7-Dimethyl-8-(D-ribityl)lumazine => Riboflavin. 2 6,7-Dimethyl-8-(D-ribityl)lumazine <=> Riboflavin + 5-Amino-6-(1-D-ribitylamino)uracil (R00066, EC 2.5.1.9). Catalysed by riboflavin synthase: ribC (ANSO36C_35810).
8) Riboflavin => FMN. ATP + Riboflavin <=> ADP + FMN (R00549, EC 2.7.1.26). Catalysed by riboflavin kinase / FMN adenylyltransferase: ribF (ANSO36C_44580).
9) FMN => FAD. ATP + FMN <=> Diphosphate + FAD (R00161, EC 2.7.7.2). Catalysed by riboflavin kinase / FMN adenylyltransferase: ribF.

Cobalamin biosynthesis, cobyrinate a,c-diamide => cobalamin (module M00122, partly present):
1) Cob(II)yrinate a,c diamide => Adenosyl cobyrinate a,c diamide. 2 ATP + 2 Cob(II)yrinate a,c diamide + [Reduced NADPH---hemoprotein reductase] <=> 2 Triphosphate + 2 Adenosyl cobyrinate a,c diamide + [Oxidized NADPH---hemoprotein reductase] (R12184, EC 2.5.1.17). Catalysed by cob(I)alamin adenosyltransferase: ANSO36C_14930; cob(I)alamin adenosyltransferase: cobO (ANSO36C_47800), ANSO36C_60080.
2) Adenosyl cobyrinate a,c diamide => Adenosyl cobyrinate hexaamide. Adenosyl cobyrinate a,c diamide + 4 L-Glutamine + 4 ATP + 4 H2O <=> Adenosyl cobyrinate hexaamide + 4 L-Glutamate + 4 Orthophosphate + 4 ADP (R05225, EC 6.3.5.10). Catalysed by adenosylcobyric acid synthase: cobQ (ANSO36C_24630).
3) Adenosyl cobyrinate hexaamide => Adenosyl cobinamide. ATP + Adenosyl cobyrinate hexaamide + (R)-1-Aminopropan-2-ol <=> ADP + Orthophosphate + Adenosyl cobinamide (R07302, EC 6.3.1.10). Catalysed by adenosylcobinamide-phosphate synthase: cobD (ANSO36C_13510).
4) Adenosyl cobinamide => Adenosyl cobinamide phosphate. Adenosyl cobinamide + ATP <=> Adenosyl cobinamide phosphate + ADP (R05221, EC 2.7.1.156). Catalysed by adenosylcobinamide kinase / adenosylcobinamide-phosphate guanylyltransferase: cobU (ANSO36C_09030). Alternatively: Adenosyl cobinamide + GTP <=> Adenosyl cobinamide phosphate + GDP (R06558, EC 2.7.1.156). Catalysed by adenosylcobinamide kinase / adenosylcobinamide-phosphate guanylyltransferase: cobU.
* Alternative to steps 3-4: Adenosyl cobyrinate hexaamide => Adenosyl cobinamide phosphate. Adenosyl cobyrinate hexaamide + D-1-Aminopropan-2-ol O-phosphate + ATP <=> Adenosyl cobinamide phosphate + ADP + Orthophosphate (R06529, EC 6.3.1.10). Catalysed by adenosylcobinamide-phosphate synthase: cobD.
5) Adenosyl cobinamide phosphate => Adenosine-GDP-cobinamide. Adenosyl cobinamide phosphate + GTP <=> Adenosine-GDP-cobinamide + Diphosphate (R05222, EC 2.7.7.62). Catalysed by adenosylcobinamide kinase / adenosylcobinamide-phosphate guanylyltransferase: cobU.
6) New starting compound: Dimethylbenzimidazole => N1-(5-Phospho-alpha-D-ribosyl)-5,6-dimethylbenzimidazole. Reaction R04148.
7) N1-(5-Phospho-alpha-D-ribosyl)-5,6-dimethylbenzimidazole => alpha-Ribazole. Reaction R04594.
8) Adenosine-GDP-cobinamide + alpha-Ribazole => Cobamide coenzyme. Cobamide coenzyme + GMP <=> Adenosine-GDP-cobinamide + alpha-Ribazole (R05223, EC 2.7.8.26). Catalysed by adenosylcobinamide-GDP ribazoletransferase: cobS (ANSO36C_04510).

Pimeloyl-ACP biosynthesis, BioC-BioH pathway, malonyl-ACP => pimeloyl-ACP (module M00572, partly present):
1) Malonyl-[acyl-carrier protein] => Malonyl-[acp] methyl ester. Reaction R09543.
2) Malonyl-[acp] methyl ester => 3-Ketoglutaryl-[acp] methyl ester. Malonyl-[acp] methyl ester + Malonyl-[acyl-carrier protein] <=> 3-Ketoglutaryl-[acp] methyl ester + CO2 + Acyl-carrier protein (R10115, EC 2.3.1.179). Catalysed by 3-oxoacyl-[acyl-carrier-protein] synthase II: ANSO36C_48100.
3) 3-Ketoglutaryl-[acp] methyl ester => 3-Hydroxyglutaryl-[acp] methyl ester. 3-Ketoglutaryl-[acp] methyl ester + NADPH + H+ <=> 3-Hydroxyglutaryl-[acp] methyl ester + NADP+ (R10116, EC 1.1.1.100). Catalysed by 3-oxoacyl-[acyl-carrier protein] reductase: fabG (ANSO36C_52920).
4) 3-Hydroxyglutaryl-[acp] methyl ester => Enoylglutaryl-[acp] methyl ester. 3-Hydroxyglutaryl-[acp] methyl ester <=> Enoylglutaryl-[acp] methyl ester + H2O (R10117, EC 4.2.1.59). Catalysed by 3-hydroxyacyl-[acyl-carrier-protein] dehydratase: fabZ (ANSO36C_05150).
5) Enoylglutaryl-[acp] methyl ester => Glutaryl-[acp] methyl ester. Enoylglutaryl-[acp] methyl ester + NADPH + H+ <=> Glutaryl-[acp] methyl ester + NADP+ (R10118, EC 1.3.1.10). Catalysed by enoyl-[acyl-carrier protein] reductase I: ANSO36C_11740.
